Taurine and hypotaurine metabolism - Ochrobactrum sp. EEELCW01
KEGG pathway ocl00430
Organism: Ochrobactrum sp. EEELCW01 (Prokaryotes > Bacteria > Alphaproteobacteria > Ochrobactrum)
The steps and any description are KEGG's general ones. This genome's genes are matched to them by orthology.
Only part of this genome's gene assignments is listed here.
Class: Metabolism > Metabolism of other amino acids

Phosphate acetyltransferase-acetate kinase pathway, acetyl-CoA => acetate (module M00579, complete in this genome):
1. Acetyl-CoA <=> Acetyl phosphate. Acetyl-CoA + Orthophosphate <=> CoA + Acetyl phosphate (R00230, EC 2.3.1.8). Catalysed by phosphate acetyltransferase: pta (GTN27_17875), pta (GTN27_21680).
2. Acetyl phosphate <=> Acetate. ATP + Acetate <=> ADP + Acetyl phosphate (R00315, EC 2.7.2.1). Catalysed by acetate kinase: GTN27_21390.

Further reactions:
  Sulfoacetaldehyde => Acetyl phosphate + Sulfite. Sulfoacetaldehyde + Orthophosphate <=> Acetyl phosphate + Sulfite (R05651, EC 2.3.3.15). Catalysed by sulfoacetaldehyde acetyltransferase: xsc (GTN27_17870), xsc (GTN27_21675).
  Taurine => 5-L-Glutamyl-taurine. (5-L-Glutamyl)-peptide + Taurine <=> Peptide + 5-L-Glutamyl-taurine (R01687, EC 2.3.2.2). Catalysed by gamma-glutamyltranspeptidase / glutathione hydrolase: ggt (GTN27_12895).
  L-Alanine <=> Pyruvate. L-Alanine + NAD+ + H2O <=> Pyruvate + Ammonia + NADH + H+ (R00396, EC 1.4.1.1). Catalysed by alanine dehydrogenase: ald (GTN27_14085).

Modules complete in this genome:
  Phosphate acetyltransferase-acetate kinase pathway, acetyl-CoA => acetate (M00579)
